# Nucleotide metabolism - Oxyura jamaicensis (ruddy duck)
KEGG pathway oja01232
Organism: Oxyura jamaicensis (ruddy duck) (Eukaryotes > Animals > Birds > Anseriformes)
Genes are placed on KEGG's reference pathway by orthology. The organism may not use every step.
Only part of this genome's gene assignments is listed here.
Class: Pathway map

Adenine ribonucleotide biosynthesis, IMP => ADP,ATP (module M00049, complete in this genome)
Step 1: IMP => N6-(1,2-Dicarboxyethyl)-AMP. Reaction R01135.
Step 2: N6-(1,2-Dicarboxyethyl)-AMP => AMP. N6-(1,2-Dicarboxyethyl)-AMP <=> Fumarate + AMP (R01083, EC 4.3.2.2). Catalysed by adenylosuccinate lyase: ADSL (118178643).
Step 3: AMP <=> ADP. ATP + AMP <=> 2 ADP (R00127, EC 2.7.4.3). Catalysed by adenylate kinase: AK6 (118156193). Alternatively: Nucleoside triphosphate + AMP <=> NDP + ADP (R00333, EC 2.7.4.10). Catalysed by nucleoside-triphosphate--adenylate kinase: AK3 (118155803).
Step 4: ADP <=> ATP. Reaction R00331.

Pyrimidine deoxyribonucleotide biosynthesis, UDP => dTTP (module M00938, complete in this genome)
Step 1: UDP <=> dUDP. dUDP + Thioredoxin disulfide + H2O <=> Thioredoxin + UDP (R02018, EC 1.17.4.1). Catalysed by ribonucleoside-diphosphate reductase subunit M1: RRM1 (118169555); ribonucleoside-diphosphate reductase subunit M2: RRM2B (118162238), RRM2 (118165023).
Step 2: dUDP <=> dUTP. Reaction R02331.
Step 3: dUTP => dUMP. dUTP + H2O <=> dUMP + Diphosphate (R02100, EC 3.6.1.23). Catalysed by dUTP diphosphatase: DUT (118172263).
Step 4: dUMP => dTMP. Reaction R02101 or R06613.
Step 5: dTMP => dTDP. ATP + dTMP <=> ADP + dTDP (R02094, EC 2.7.4.9). Catalysed by dTMP kinase: DTYMK (118171334).
Step 6: dTDP <=> dTTP. Reaction R02093.

Adenine ribonucleotide degradation, AMP => Urate (module M00958, partly present)
Step 1: AMP => IMP. Reaction R00181.
Step 2: IMP => Inosine. IMP + H2O <=> Inosine + Orthophosphate (R01126, EC 3.1.3.5). Catalysed by 5'-nucleotidase: 118168553; 5'-nucleotidase: NT5E (118164906).
Step 3: From the substrate of step 1: AMP => Adenosine. AMP + H2O <=> Adenosine + Orthophosphate (R00183, EC 3.1.3.5). Catalysed by 5'-nucleotidase: 118168553; 5'-nucleotidase: NT5E.
Step 4: Adenosine => Inosine. Adenosine + H2O <=> Inosine + Ammonia (R01560, EC 3.5.4.4). Catalysed by adenosine deaminase: ADA (118176494).
Step 5: Inosine <=> Hypoxanthine. Reaction R01863.
Step 6: Hypoxanthine => Xanthine. Hypoxanthine + NAD+ + H2O <=> Xanthine + NADH + H+ (R01768, EC 1.17.1.4). Catalysed by xanthine dehydrogenase/oxidase: XDH (118163852). Alternatively: Hypoxanthine + Oxygen + H2O <=> Xanthine + Hydrogen peroxide (R01769, EC 1.17.3.2). Catalysed by xanthine dehydrogenase/oxidase: XDH.
Step 7: Xanthine => Urate. Xanthine + NAD+ + H2O <=> Urate + NADH + H+ (R02103, EC 1.17.1.4). Catalysed by xanthine dehydrogenase/oxidase: XDH. Alternatively: Xanthine + H2O + Oxygen <=> Urate + Hydrogen peroxide (R02107, EC 1.17.3.2). Catalysed by xanthine dehydrogenase/oxidase: XDH.

Deoxyribonucleotide biosynthesis, ADP/GDP/CDP/UDP => dATP/dGTP/dCTP/dUTP (module M00053, partly present)
Step 1: ADP => dADP. dADP + Thioredoxin disulfide + H2O <=> Thioredoxin + ADP (R02017, EC 1.17.4.1). Catalysed by ribonucleoside-diphosphate reductase subunit M1: RRM1; ribonucleoside-diphosphate reductase subunit M2: RRM2B, RRM2.
Step 2: dADP <=> dATP. Reaction R01137.
Step 3: New starting compound: GDP => dGDP. dGDP + Thioredoxin disulfide + H2O <=> GDP + Thioredoxin (R02019, EC 1.17.4.1). Catalysed by ribonucleoside-diphosphate reductase subunit M1: RRM1; ribonucleoside-diphosphate reductase subunit M2: RRM2B, RRM2.
Step 4: dGDP <=> dGTP. Reaction R01857.
Step 5: New starting compound: CDP => dCDP. dCDP + Thioredoxin disulfide + H2O <=> Thioredoxin + CDP (R02024, EC 1.17.4.1). Catalysed by ribonucleoside-diphosphate reductase subunit M1: RRM1; ribonucleoside-diphosphate reductase subunit M2: RRM2B, RRM2.
Step 6: dCDP <=> dCTP. Reaction R02326.
Step 7: New starting compound: UDP <=> dUDP. Reaction R02018 (RRM1, RRM2B, RRM2), as in step 1 of module M00938.
Step 8: dUDP <=> dUTP. Reaction R02331.

Pyrimidine ribonucleotide biosynthesis, UMP => UDP/UTP,CDP/CTP (module M00052, partly present)
Step 1: UMP <=> UDP. ATP + UMP <=> ADP + UDP (R00158, EC 2.7.4.14). Catalysed by UMP-CMP kinase: CMPK1 (118170758).
Step 2: UDP <=> UTP. Reaction R00156.
Step 3: UTP => CTP. ATP + UTP + Ammonia <=> ADP + Orthophosphate + CTP (R00571, EC 6.3.4.2). Catalysed by CTP synthase: CTPS2 (118171220), CTPS1 (118177620). Alternatively: ATP + UTP + L-Glutamine + H2O <=> ADP + Orthophosphate + CTP + L-Glutamate (R00573, EC 6.3.4.2). Catalysed by CTP synthase: CTPS2, CTPS1.
Step 4: CTP <=> CDP. Reaction R00570.

Guanine ribonucleotide degradation, GMP => Urate (module M00959, partly present)
Step 1: GMP => Guanosine. GMP + H2O <=> Guanosine + Orthophosphate (R01227, EC 3.1.3.5). Catalysed by 5'-nucleotidase: 118168553; 5'-nucleotidase: NT5E.
Step 2: Guanosine <=> Guanine. Reaction R02147.
Step 3: Guanine => Xanthine. Guanine + H2O <=> Xanthine + Ammonia (R01676, EC 3.5.4.3). Catalysed by guanine deaminase: GDA (118155767).
Step 4: Xanthine => Urate. Reaction R02103 (XDH), as in step 7 of module M00958. Alternatively: Reaction R02107 (XDH), as in step 7 of module M00958.

Further reactions
- Xanthosine 5'-phosphate => GMP. ATP + Xanthosine 5'-phosphate + Ammonia <=> AMP + Diphosphate + GMP (R01230, EC 6.3.5.2). Catalysed by GMP synthase (glutamine-hydrolysing): GMPS (118171581).
- Xanthosine 5'-phosphate => GMP. ATP + Xanthosine 5'-phosphate + L-Glutamine + H2O <=> AMP + Diphosphate + GMP + L-Glutamate (R01231, EC 6.3.5.2). Catalysed by GMP synthase (glutamine-hydrolysing): GMPS.
- ADP => AMP. ADP + H2O <=> AMP + Orthophosphate (R00122, EC 3.6.1.5). Catalysed by apyrase: ENTPD3 (118162980), ENTPD1 (118169095), 118175611, 118175612.
- Adenine <=> AMP. AMP + Diphosphate <=> Adenine + 5-Phospho-alpha-D-ribose 1-diphosphate (R00190, EC 2.4.2.7). Catalysed by adenine phosphoribosyltransferase: APRT (118172989).
- Hypoxanthine => IMP. IMP + Diphosphate <=> Hypoxanthine + 5-Phospho-alpha-D-ribose 1-diphosphate (R01132, EC 2.4.2.8). Catalysed by hypoxanthine phosphoribosyltransferase: HPRT1 (118167219), 118172791.
- GDP => GMP. GDP + H2O <=> GMP + Orthophosphate (R00328, EC 3.6.1.5, 3.6.1.6). Catalysed by apyrase: ENTPD3, ENTPD1, 118175611, 118175612; ectonucleoside triphosphate diphosphohydrolase 5/6: ENTPD6 (118165158), ENTPD5 (118168328); soluble calcium-activated nucleotidase 1: CANT1 (118159404); ectonucleoside triphosphate diphosphohydrolase 4: ENTPD4 (118177379).
- GMP => IMP. IMP + Ammonia + NADP+ <=> GMP + NADPH + H+ (R01134, EC 1.7.1.7). Catalysed by GMP reductase: GMPR (118161417).
- Deoxyguanosine => dGMP. ATP + Deoxyguanosine <=> ADP + dGMP (R01967, EC 2.7.1.113). Catalysed by deoxycitidine/deoxyadenosine/deoxyguanosine kinase: DCK (118166401), 118173689.
- dGMP => Deoxyguanosine. dGMP + H2O <=> Deoxyguanosine + Orthophosphate (R01968, EC 3.1.3.5, 3.1.3.89). Catalysed by 5'-nucleotidase: 118168553; 5'-deoxynucleotidase: HDDC2 (118164326); 5'-nucleotidase: NT5E.
- Guanine => GMP. GMP + Diphosphate <=> Guanine + 5-Phospho-alpha-D-ribose 1-diphosphate (R01229, EC 2.4.2.8). Catalysed by hypoxanthine phosphoribosyltransferase: HPRT1, 118172791.
- CDP => CMP. CDP + H2O <=> CMP + Orthophosphate (R00514, EC 3.6.1.5). Catalysed by apyrase: ENTPD3, ENTPD1, 118175611, 118175612.
- UMP => Uridine. UMP + H2O <=> Uridine + Orthophosphate (R00963, EC 3.1.3.5). Catalysed by 5'-nucleotidase: 118168553; 5'-nucleotidase: NT5E.
- Uridine => UMP. ATP + Uridine <=> ADP + UMP (R00964, EC 2.7.1.48). Catalysed by uridine kinase: 118164169, UCK2 (118170935), UCK1 (118175280), UCKL1 (118176552).
- Uridine => UMP. GTP + Uridine <=> GDP + UMP (R00968, EC 2.7.1.48). Catalysed by uridine kinase: 118164169, UCK2, UCK1, UCKL1.
- Uridine <=> Uracil. Uridine + Orthophosphate <=> Uracil + alpha-D-Ribose 1-phosphate (R01876, EC 2.4.2.3). Catalysed by uridine phosphorylase: UPP1 (118162346), UPP2 (118169982).
- CMP => Cytidine. CMP + H2O <=> Cytidine + Orthophosphate (R00511, EC 3.1.3.5). Catalysed by 5'-nucleotidase: 118168553; 5'-nucleotidase: NT5E.
- Cytidine => CMP. ATP + Cytidine <=> ADP + CMP (R00513, EC 2.7.1.48). Catalysed by uridine kinase: 118164169, UCK2, UCK1, UCKL1.
- CMP <=> CDP. ATP + CMP <=> ADP + CDP (R00512, EC 2.7.4.14). Catalysed by UMP-CMP kinase: CMPK1.
- Cytidine => CMP. GTP + Cytidine <=> GDP + CMP (R00517, EC 2.7.1.48). Catalysed by uridine kinase: 118164169, UCK2, UCK1, UCKL1.
- Cytidine => Uridine. Cytidine + H2O <=> Uridine + Ammonia (R01878, EC 3.5.4.5). Catalysed by cytidine deaminase: CDA (118158185).
- dUMP => dUDP. ATP + dUMP <=> ADP + dUDP (R02098, EC 2.7.4.9). Catalysed by dTMP kinase: DTYMK.
- dUMP => Deoxyuridine. dUMP + H2O <=> Deoxyuridine + Orthophosphate (R02102, EC 3.1.3.5, 3.1.3.89). Catalysed by 5'-nucleotidase: 118168553; 5'-deoxynucleotidase: HDDC2; 5'-nucleotidase: NT5E.
- Deoxyuridine => dUMP. ATP + Deoxyuridine <=> ADP + dUMP (R02099, EC 2.7.1.21). Catalysed by thymidine kinase: TK1 (118158051).
- dCMP => Deoxycytidine. dCMP + H2O <=> Deoxycytidine + Orthophosphate (R01664, EC 3.1.3.5, 3.1.3.89). Catalysed by 5'-nucleotidase: 118168553; 5'-deoxynucleotidase: HDDC2; 5'-nucleotidase: NT5E.
- Deoxycytidine => dCMP. ATP + Deoxycytidine <=> ADP + dCMP (R01666, EC 2.7.1.74). Catalysed by deoxycitidine/deoxyadenosine/deoxyguanosine kinase: DCK, 118173689.
- dCMP <=> dCDP. ATP + dCMP <=> ADP + dCDP (R01665, EC 2.7.4.14). Catalysed by UMP-CMP kinase: CMPK1.
- Deoxycytidine => Deoxyuridine. Deoxycytidine + H2O <=> Deoxyuridine + Ammonia (R02485, EC 3.5.4.5). Catalysed by cytidine deaminase: CDA.
- dTMP => Thymidine. dTMP + H2O <=> Thymidine + Orthophosphate (R01569, EC 3.1.3.5, 3.1.3.89). Catalysed by 5'-nucleotidase: 118168553; 5'-deoxynucleotidase: HDDC2; 5'-nucleotidase: NT5E.
- Thymidine => dTMP. ATP + Thymidine <=> ADP + dTMP (R01567, EC 2.7.1.21). Catalysed by thymidine kinase: TK1.
- dTDP => dTMP. dTDP + H2O <=> dTMP + Orthophosphate (R02092, EC 3.6.1.5). Catalysed by apyrase: ENTPD3, ENTPD1, 118175611, 118175612.
- dTTP => dTDP. dTTP + H2O <=> dTDP + Orthophosphate (R02095, EC 3.6.1.5). Catalysed by apyrase: ENTPD3, ENTPD1, 118175611, 118175612.
- dTTP => dTMP. dTTP + H2O <=> dTMP + Diphosphate (R11323, EC 3.6.1.9, 3.6.1.-). Catalysed by ectonucleotide pyrophosphatase/phosphodiesterase family member 1/3: ENPP1 (118164381), ENPP3 (118164839); putative bifunctional nucleoside triphosphate pyrophosphatase / methyltransferase: ASMTL (118159022).
- Adenosine <=> AMP. ATP + Adenosine <=> ADP + AMP (R00185, EC 2.7.1.20). Catalysed by adenosine kinase: ADK (118168940).
- Xanthine => Xanthosine 5'-phosphate. Xanthosine 5'-phosphate + Diphosphate <=> Xanthine + 5-Phospho-alpha-D-ribose 1-diphosphate (R02142, EC 2.4.2.8). Catalysed by hypoxanthine phosphoribosyltransferase: HPRT1, 118172791.
- Xanthosine 5'-phosphate => Xanthosine. Xanthosine 5'-phosphate + H2O <=> Xanthosine + Orthophosphate (R02719, EC 3.1.3.5). Catalysed by 5'-nucleotidase: 118168553; 5'-nucleotidase: NT5E.
- ATP => ADP. ATP + H2O <=> ADP + Orthophosphate (R00086, EC 3.6.1.15, 3.6.1.5). Catalysed by apyrase: ENTPD3, ENTPD1, 118175611, 118175612; nucleoside-triphosphatase: NTPCR (118165248).
- ATP => AMP. ATP + H2O <=> AMP + Diphosphate (R00087, EC 3.6.1.9). Catalysed by ectonucleotide pyrophosphatase/phosphodiesterase family member 1/3: ENPP1, ENPP3.
- GTP => GDP. GTP + H2O <=> GDP + Orthophosphate (R00335, EC 3.6.1.5). Catalysed by apyrase: ENTPD3, ENTPD1, 118175611, 118175612.
- GTP => GMP. GTP + H2O <=> GMP + Diphosphate (R00426, EC 3.6.1.9). Catalysed by ectonucleotide pyrophosphatase/phosphodiesterase family member 1/3: ENPP1, ENPP3.
- UTP => UDP. UTP + H2O <=> UDP + Orthophosphate (R00159, EC 3.6.1.5). Catalysed by apyrase: ENTPD3, ENTPD1, 118175611, 118175612.
- UTP => UMP. UTP + H2O <=> UMP + Diphosphate (R00662, EC 3.6.1.9, 3.6.1.-). Catalysed by ectonucleotide pyrophosphatase/phosphodiesterase family member 1/3: ENPP1, ENPP3; putative bifunctional nucleoside triphosphate pyrophosphatase / methyltransferase: ASMTL.
- CTP => CMP. CTP + H2O <=> CMP + Diphosphate (R00515, EC 3.6.1.9, 3.6.1.-). Catalysed by ectonucleotide pyrophosphatase/phosphodiesterase family member 1/3: ENPP1, ENPP3; putative bifunctional nucleoside triphosphate pyrophosphatase / methyltransferase: ASMTL.
- CTP => CDP. CTP + H2O <=> CDP + Orthophosphate (R00569, EC 3.6.1.5). Catalysed by apyrase: ENTPD3, ENTPD1, 118175611, 118175612.
- XTP => Xanthosine 5'-phosphate. XTP + H2O <=> Xanthosine 5'-phosphate + Diphosphate (R02720, EC 3.6.1.66). Catalysed by XTP/dITP diphosphohydrolase: ITPA (118170761).
- dITP => 2'-Deoxyinosine 5'-phosphate. dITP + H2O <=> 2'-Deoxyinosine 5'-phosphate + Diphosphate (R03531, EC 3.6.1.66). Catalysed by XTP/dITP diphosphohydrolase: ITPA.
- 2'-Deoxyinosine 5'-phosphate => Deoxyinosine. 2'-Deoxyinosine 5'-phosphate + H2O <=> Deoxyinosine + Orthophosphate (R12958, EC 3.1.3.5, 3.1.3.89). Catalysed by 5'-nucleotidase: 118168553; 5'-deoxynucleotidase: HDDC2; 5'-nucleotidase: NT5E.
- ITP => IDP. ITP + H2O <=> IDP + Orthophosphate (R00719, EC 3.6.1.5). Catalysed by apyrase: ENTPD3, ENTPD1, 118175611, 118175612.
- IDP => IMP. IDP + H2O <=> IMP + Orthophosphate (R00961, EC 3.6.1.5, 3.6.1.6). Catalysed by apyrase: ENTPD3, ENTPD1, 118175611, 118175612; ectonucleoside triphosphate diphosphohydrolase 5/6: ENTPD6, ENTPD5; soluble calcium-activated nucleotidase 1: CANT1; ectonucleoside triphosphate diphosphohydrolase 4: ENTPD4.
- dAMP <=> dADP. ATP + dAMP <=> ADP + dADP (R01547, EC 2.7.4.3). Catalysed by adenylate kinase: AK6.
- dAMP => Deoxyadenosine. dAMP + H2O <=> Deoxyadenosine + Orthophosphate (R02088, EC 3.1.3.5, 3.1.3.89). Catalysed by 5'-nucleotidase: 118168553; 5'-deoxynucleotidase: HDDC2; 5'-nucleotidase: NT5E.
- Deoxyadenosine => dAMP. ATP + Deoxyadenosine <=> ADP + dAMP (R02089, EC 2.7.1.76). Catalysed by deoxycitidine/deoxyadenosine/deoxyguanosine kinase: DCK, 118173689.
- Deoxyadenosine => Deoxyinosine. Deoxyadenosine + H2O <=> Deoxyinosine + Ammonia (R02556, EC 3.5.4.4). Catalysed by adenosine deaminase: ADA.

Modules complete in this genome
- Adenine ribonucleotide biosynthesis, IMP => ADP,ATP (M00049)
- Pyrimidine deoxyribonucleotide biosynthesis, UDP => dTTP (M00938)
